Tricarboxylic acid cycle and glyoxylate/dicarboxylate metabolism in Homo sapiens
Subsystem of ecModel (SysBioChalmers/EnzymeConstrained_humanModels), a genome-scale metabolic model of Homo sapiens. It holds 139 reactions and 41 genes.

1. HMR_8777
   H+ + hydroxypyruvate => CO2 + glycolaldehyde  (mitochondria)

2. (arm) (arm_HMR_8778)
   glycolaldehyde + H2O + NAD+ => pmet_HMR_8778  (mitochondria)
   Genes: ALDH3A2 or ALDH2 or ALDH1B1 or ALDH9A1 or ALDH7A1

3. (No1) (HMR_8778No1)
   7.9365e-05 prot_P51648 [extracellular] + pmet_HMR_8778 [mitochondria] => glycolate [mitochondria] + 2 H+ [mitochondria] + NADH [mitochondria]
   Genes: ALDH3A2

4. (No2) (HMR_8778No2)
   7.9365e-05 prot_P05091 [extracellular] + pmet_HMR_8778 [mitochondria] => glycolate [mitochondria] + 2 H+ [mitochondria] + NADH [mitochondria]
   Genes: ALDH2

5. (No3) (HMR_8778No3)
   7.9365e-05 prot_P30837 [extracellular] + pmet_HMR_8778 [mitochondria] => glycolate [mitochondria] + 2 H+ [mitochondria] + NADH [mitochondria]
   Genes: ALDH1B1

6. (No4) (HMR_8778No4)
   7.9365e-05 prot_P49189 [extracellular] + pmet_HMR_8778 [mitochondria] => glycolate [mitochondria] + 2 H+ [mitochondria] + NADH [mitochondria]
   Genes: ALDH9A1

7. (No5) (HMR_8778No5)
   7.9365e-05 prot_P49419 [extracellular] + pmet_HMR_8778 [mitochondria] => glycolate [mitochondria] + 2 H+ [mitochondria] + NADH [mitochondria]
   Genes: ALDH7A1

8. (No1) (HMR_4465No1)
   H+ [cytosol] + hydroxypyruvate [cytosol] + NADPH [cytosol] + 4.2735e-06 prot_Q9UBQ7 [extracellular] => glycerate [cytosol] + NADP+ [cytosol]
   Genes: GRHPR

9. (No1) (HMR_8772No1)
   ATP [cytosol] + D-xylulose [cytosol] + 2.5025e-05 prot_P50053 [extracellular] => ADP [cytosol] + D-xylulose-1-phosphate [cytosol] + H+ [cytosol]
   Genes: KHK

10. (arm) (arm_HMR_8773)
   D-xylulose-1-phosphate => pmet_HMR_8773  (cytosol)
   Genes: ALDOC or ALDOA or LOC112694756

11. (No1) (HMR_8773No1)
   4.6529e-06 prot_P09972 [extracellular] + pmet_HMR_8773 [cytosol] => DHAP [cytosol] + glycolaldehyde [cytosol]
   Genes: ALDOC

12. (reversible) (arm) (arm_HMR_8773_REV)
   DHAP + glycolaldehyde => pmet_HMR_8773_REV  (cytosol)
   Genes: ALDOC or ALDOA or LOC112694756

13. (reversible) (No1) (HMR_8773_REVNo1)
   4.6529e-06 prot_P09972 [extracellular] + pmet_HMR_8773_REV [cytosol] => D-xylulose-1-phosphate [cytosol]
   Genes: ALDOC

14. (reversible) (No2) (HMR_8773_REVNo2)
   4.6529e-06 prot_P04075 [extracellular] + pmet_HMR_8773_REV [cytosol] => D-xylulose-1-phosphate [cytosol]
   Genes: ALDOA

15. (arm) (arm_HMR_8775)
   glycolaldehyde + H2O + NAD+ => pmet_HMR_8775  (cytosol)
   Genes: ALDH3B1 or ALDH3A2 or ALDH3A1 or ALDH9A1 or ALDH7A1 or ALDH1A3

16. (No1) (HMR_8775No1)
   6.132e-06 prot_P43353 [extracellular] + pmet_HMR_8775 [cytosol] => glycolate [cytosol] + 2 H+ [cytosol] + NADH [cytosol]
   Genes: ALDH3B1

17. (No2) (HMR_8775No2)
   7.9365e-05 prot_P51648 [extracellular] + pmet_HMR_8775 [cytosol] => glycolate [cytosol] + 2 H+ [cytosol] + NADH [cytosol]
   Genes: ALDH3A2

18. (No3) (HMR_8775No3)
   6.132e-06 prot_P30838 [extracellular] + pmet_HMR_8775 [cytosol] => glycolate [cytosol] + 2 H+ [cytosol] + NADH [cytosol]
   Genes: ALDH3A1

19. (No4) (HMR_8775No4)
   7.9365e-05 prot_P49189 [extracellular] + pmet_HMR_8775 [cytosol] => glycolate [cytosol] + 2 H+ [cytosol] + NADH [cytosol]
   Genes: ALDH9A1

20. (No5) (HMR_8775No5)
   7.9365e-05 prot_P49419 [extracellular] + pmet_HMR_8775 [cytosol] => glycolate [cytosol] + 2 H+ [cytosol] + NADH [cytosol]
   Genes: ALDH7A1

21. (No6) (HMR_8775No6)
   6.132e-06 prot_P47895 [extracellular] + pmet_HMR_8775 [cytosol] => glycolate [cytosol] + 2 H+ [cytosol] + NADH [cytosol]
   Genes: ALDH1A3

22. (No2) (HMR_8773No2)
   4.6529e-06 prot_P04075 [extracellular] + pmet_HMR_8773 [cytosol] => DHAP [cytosol] + glycolaldehyde [cytosol]
   Genes: ALDOA

23. (No1) (HMR_8779No1)
   glyoxalate [mitochondria] + H+ [mitochondria] + NADPH [mitochondria] + 3.3029e-06 prot_Q9UBQ7 [extracellular] => glycolate [mitochondria] + NADP+ [mitochondria]
   Genes: GRHPR

24. (arm) (arm_HMR_8780)
   glyoxalate + H2O + NAD+ => pmet_HMR_8780  (cytosol)
   Genes: LDHB or UEVLD

25. (No1) (HMR_8780No1)
   4.6296e-06 prot_P07195 [extracellular] + pmet_HMR_8780 [cytosol] => 2 H+ [cytosol] + NADH [cytosol] + oxalate [cytosol]
   Genes: LDHB

26. (No2) (HMR_8780No2)
   4.6296e-06 prot_Q8IX04 [extracellular] + pmet_HMR_8780 [cytosol] => 2 H+ [cytosol] + NADH [cytosol] + oxalate [cytosol]
   Genes: UEVLD

27. (No1) (HMR_8782No1)
   H+ [cytosol] + hydroxypyruvate [cytosol] + NADH [cytosol] + 4.2735e-06 prot_Q9UBQ7 [extracellular] => glycerate [cytosol] + NAD+ [cytosol]
   Genes: GRHPR

28. Hydroxypyruvate Reductase (NADH) (arm) (arm_HPYRR2x)
   3 H+ + 2 hydroxypyruvate + NADH => pmet_HPYRR2x  (cytosol)
   Genes: (LDHB and LDHA) or LDHB or LDHA

29. Hydroxypyruvate Reductase (NADH) (No1) (HPYRR2xNo1)
   1.0415e-06 prot_P07195 [extracellular] + 1.0415e-06 prot_P00338 [extracellular] + pmet_HPYRR2x [cytosol] => NAD+ [cytosol] + 2 (S)-Glycerate [cytosol]
   Genes: LDHB and LDHA

30. Hydroxypyruvate Reductase (NADH) (No2) (HPYRR2xNo2)
   1.0415e-06 prot_P07195 [extracellular] + pmet_HPYRR2x [cytosol] => NAD+ [cytosol] + 2 (S)-Glycerate [cytosol]
   Genes: LDHB

31. Hydroxypyruvate Reductase (NADH) (No3) (HPYRR2xNo3)
   1.0415e-06 prot_P00338 [extracellular] + pmet_HPYRR2x [cytosol] => NAD+ [cytosol] + 2 (S)-Glycerate [cytosol]
   Genes: LDHA

32. (arm) (arm_HMR_0710)
   isocitrate + NADP+ => pmet_HMR_0710  (cytosol)
   Genes: IDH1 or IDH2

33. (No1) (HMR_0710No1)
   pmet_HMR_0710 [cytosol] + 4.7646e-06 prot_O75874 [extracellular] => AKG [cytosol] + CO2 [cytosol] + NADPH [cytosol]
   Genes: IDH1

34. (No2) (HMR_0710No2)
   pmet_HMR_0710 [cytosol] + 4.7646e-06 prot_P48735 [extracellular] => AKG [cytosol] + CO2 [cytosol] + NADPH [cytosol]
   Genes: IDH2

35. (arm) (arm_HMR_3957)
   isocitrate + NAD+ => pmet_HMR_3957  (mitochondria)
   Genes: IDH3G or IDH3B or IDH3A

36. (No1) (HMR_3957No1)
   pmet_HMR_3957 [mitochondria] + 9.2593e-06 prot_P51553 [extracellular] => AKG [mitochondria] + CO2 [mitochondria] + NADH [mitochondria]
   Genes: IDH3G

37. (arm) (arm_HMR_4209)
   AKG + H+ + thiamin-PP => pmet_HMR_4209  (mitochondria)
   Genes: OGDH or DHTKD1

38. (No1) (HMR_4209No1)
   0.00020281 prot_Q02218 [extracellular] + pmet_HMR_4209 [mitochondria] => 3-carboxy-1-hydroxypropyl-ThPP [mitochondria] + CO2 [mitochondria]
   Genes: OGDH

39. (arm) (arm_HMR_6413)
   3-carboxy-1-hydroxypropyl-ThPP + lipoamide => pmet_HMR_6413  (mitochondria)
   Genes: OGDH or DHTKD1

40. (No1) (HMR_6413No1)
   0.00020281 prot_Q02218 [extracellular] + pmet_HMR_6413 [mitochondria] => S-succinyldihydrolipoamide [mitochondria] + thiamin-PP [mitochondria]
   Genes: OGDH

41. (No1) (HMR_6414No1)
   CoA [mitochondria] + S-succinyldihydrolipoamide [mitochondria] + 9.4162e-06 prot_P36957 [extracellular] => dihydrolipoamide [mitochondria] + succinyl-CoA [mitochondria]
   Genes: DLST

42. (reversible) (No1) (HMR_6414_REVNo1)
   dihydrolipoamide [mitochondria] + succinyl-CoA [mitochondria] + 0.00042215 prot_P36957 [extracellular] => CoA [mitochondria] + S-succinyldihydrolipoamide [mitochondria]
   Genes: DLST

43. (arm) (arm_HMR_4152)
   ADP + Pi + succinyl-CoA => pmet_HMR_4152  (mitochondria)
   Genes: (SUCLG1 and SUCLG2) or (SUCLA2 and SUCLG1)

44. (No1) (HMR_4152No1)
   1.6947e-05 prot_P53597 [extracellular] + 1.6947e-05 prot_Q96I99 [extracellular] + pmet_HMR_4152 [mitochondria] => ATP [mitochondria] + CoA [mitochondria] + succinate [mitochondria]
   Genes: SUCLG1 and SUCLG2

45. (arm) (arm_HMR_4147)
   CoA + GTP + succinate => pmet_HMR_4147  (mitochondria)
   Genes: (SUCLG1 and SUCLG2) or (SUCLA2 and SUCLG1)

46. (No1) (HMR_4147No1)
   1.6947e-05 prot_P53597 [extracellular] + 1.6947e-05 prot_Q96I99 [extracellular] + pmet_HMR_4147 [mitochondria] => GDP [mitochondria] + Pi [mitochondria] + succinyl-CoA [mitochondria]
   Genes: SUCLG1 and SUCLG2

47. (reversible) (arm) (arm_HMR_4147_REV)
   GDP + Pi + succinyl-CoA => pmet_HMR_4147_REV  (mitochondria)
   Genes: (SUCLG1 and SUCLG2) or (SUCLA2 and SUCLG1)

48. (reversible) (No1) (HMR_4147_REVNo1)
   1.6947e-05 prot_P53597 [extracellular] + 1.6947e-05 prot_Q96I99 [extracellular] + pmet_HMR_4147_REV [mitochondria] => CoA [mitochondria] + GTP [mitochondria] + succinate [mitochondria]
   Genes: SUCLG1 and SUCLG2

49. (reversible) (arm) (arm_HMR_4152_REV)
   ATP + CoA + succinate => pmet_HMR_4152_REV  (mitochondria)
   Genes: (SUCLG1 and SUCLG2) or (SUCLA2 and SUCLG1)

50. (reversible) (No1) (HMR_4152_REVNo1)
   1.6947e-05 prot_P53597 [extracellular] + 1.6947e-05 prot_Q96I99 [extracellular] + pmet_HMR_4152_REV [mitochondria] => ADP [mitochondria] + Pi [mitochondria] + succinyl-CoA [mitochondria]
   Genes: SUCLG1 and SUCLG2

51. (reversible) (No2) (HMR_4152_REVNo2)
   3.9179e-06 prot_P53597 [extracellular] + 3.9179e-06 prot_Q9P2R7 [extracellular] + pmet_HMR_4152_REV [mitochondria] => ADP [mitochondria] + Pi [mitochondria] + succinyl-CoA [mitochondria]
   Genes: SUCLA2 and SUCLG1

52. (reversible) (No1) (HMR_4652_REVNo1)
   succinate [mitochondria] + ubiquinone [mitochondria] + 1.6633e-06 prot_O14521 [extracellular] + 1.6633e-06 prot_P21912 [extracellular] + 1.6633e-06 prot_P31040 [extracellular] + 1.6633e-06 prot_Q99643 [extracellular] => fumarate [mitochondria] + ubiquinol [mitochondria]
   Genes: SDHA and SDHB and SDHC and SDHD

53. (No1) (HMR_4410No1)
   fumarate [mitochondria] + H2O [mitochondria] + 1.3603e-06 prot_P07954 [extracellular] => malate [mitochondria]
   Genes: FH

54. (reversible) (No1) (HMR_4141_REVNo1)
   malate [mitochondria] + NAD+ [mitochondria] + 1.1111e-06 prot_P40926 [extracellular] => H+ [mitochondria] + NADH [mitochondria] + OAA [mitochondria]
   Genes: MDH2

55. (No1) (HMR_4141No1)
   H+ [mitochondria] + NADH [mitochondria] + OAA [mitochondria] + 3.5251e-08 prot_P40926 [extracellular] => malate [mitochondria] + NAD+ [mitochondria]
   Genes: MDH2

56. (reversible) (No1) (HMR_4410_REVNo1)
   malate [mitochondria] + 5.144e-07 prot_P07954 [extracellular] => fumarate [mitochondria] + H2O [mitochondria]
   Genes: FH

57. (No1) (HMR_4652No1)
   fumarate [mitochondria] + ubiquinol [mitochondria] + 3.4897e-06 prot_O14521 [extracellular] + 3.4897e-06 prot_P21912 [extracellular] + 3.4897e-06 prot_P31040 [extracellular] + 3.4897e-06 prot_Q99643 [extracellular] => succinate [mitochondria] + ubiquinone [mitochondria]
   Genes: SDHA and SDHB and SDHC and SDHD

58. (reversible) (No1) (HMR_8743_REVNo1)
   FAD [mitochondria] + succinate [mitochondria] + 1.6633e-06 prot_O14521 [extracellular] + 1.6633e-06 prot_P21912 [extracellular] + 1.6633e-06 prot_P31040 [extracellular] + 1.6633e-06 prot_Q99643 [extracellular] => FADH2 [mitochondria] + fumarate [mitochondria]
   Genes: SDHA and SDHB and SDHC and SDHD

59. (No1) (HMR_8743No1)
   FADH2 [mitochondria] + fumarate [mitochondria] + 3.4897e-06 prot_O14521 [extracellular] + 3.4897e-06 prot_P21912 [extracellular] + 3.4897e-06 prot_P31040 [extracellular] + 3.4897e-06 prot_Q99643 [extracellular] => FAD [mitochondria] + succinate [mitochondria]
   Genes: SDHA and SDHB and SDHC and SDHD

60. (reversible) (No1) (HMR_4145_REVNo1)
   acetyl-CoA [mitochondria] + H2O [mitochondria] + OAA [mitochondria] + 1.6633e-06 prot_O75390 [extracellular] => citrate [mitochondria] + CoA [mitochondria] + H+ [mitochondria]
   Genes: CS

61. (No1) (HMR_4145No1)
   citrate [mitochondria] + CoA [mitochondria] + H+ [mitochondria] + 1.6633e-06 prot_O75390 [extracellular] => acetyl-CoA [mitochondria] + H2O [mitochondria] + OAA [mitochondria]
   Genes: CS

62. (arm) (arm_HMR_4456)
   citrate => pmet_HMR_4456  (mitochondria)
   Genes: ACO2 or ACO1

63. (No1) (HMR_4456No1)
   pmet_HMR_4456 [mitochondria] + 5.2411e-05 prot_Q99798 [extracellular] => isocitrate [mitochondria]
   Genes: ACO2

64. (arm) (arm_HMR_3958)
   isocitrate + NADP+ => pmet_HMR_3958  (mitochondria)
   Genes: IDH1 or IDH2

65. (No1) (HMR_3958No1)
   4.7646e-06 prot_O75874 [extracellular] + pmet_HMR_3958 [mitochondria] => AKG [mitochondria] + CO2 [mitochondria] + NADPH [mitochondria]
   Genes: IDH1

66. (No1) (HMR_5297No1)
   AKG [mitochondria] + CoA [mitochondria] + NAD+ [mitochondria] + 4.8393e-07 prot_P09622 [extracellular] + 4.8393e-07 prot_P36957 [extracellular] + 4.8393e-07 prot_Q02218 [extracellular] => CO2 [mitochondria] + NADH [mitochondria] + succinyl-CoA [mitochondria]
   Genes: DLD and DLST and OGDH

67. (arm) (arm_HMR_6411)
   AKG + H+ + lipoamide => pmet_HMR_6411  (mitochondria)
   Genes: OGDH or DHTKD1

68. (No1) (HMR_6411No1)
   0.00020281 prot_Q02218 [extracellular] + pmet_HMR_6411 [mitochondria] => CO2 [mitochondria] + S-succinyldihydrolipoamide [mitochondria]
   Genes: OGDH

69. (No2) (HMR_6411No2)
   0.00020281 prot_Q96HY7 [extracellular] + pmet_HMR_6411 [mitochondria] => CO2 [mitochondria] + S-succinyldihydrolipoamide [mitochondria]
   Genes: DHTKD1

70. (No2) (HMR_3958No2)
   4.7646e-06 prot_P48735 [extracellular] + pmet_HMR_3958 [mitochondria] => AKG [mitochondria] + CO2 [mitochondria] + NADPH [mitochondria]
   Genes: IDH2

71. (reversible) (arm) (arm_HMR_4456_REV)
   isocitrate => pmet_HMR_4456_REV  (mitochondria)
   Genes: ACO2 or ACO1

72. (reversible) (No1) (HMR_4456_REVNo1)
   0.00025253 prot_Q99798 [extracellular] + pmet_HMR_4456_REV [mitochondria] => citrate [mitochondria]
   Genes: ACO2

73. (No1) (HMR_5294No1)
   citrate [mitochondria] + 1.7253e-06 prot_Q8N0X4 [extracellular] => acetate [mitochondria] + OAA [mitochondria]
   Genes: CLYBL

74. (reversible) (arm) (arm_HMR_4458_REV)
   citrate => pmet_HMR_4458_REV  (mitochondria)
   Genes: ACO2 or ACO1

75. (reversible) (No1) (HMR_4458_REVNo1)
   5.2411e-05 prot_Q99798 [extracellular] + pmet_HMR_4458_REV [mitochondria] => cis-aconitate [mitochondria] + H2O [mitochondria]
   Genes: ACO2

76. (arm) (arm_HMR_4458)
   cis-aconitate + H2O => pmet_HMR_4458  (mitochondria)
   Genes: ACO2 or ACO1

77. (No1) (HMR_4458No1)
   8.4175e-05 prot_Q99798 [extracellular] + pmet_HMR_4458 [mitochondria] => citrate [mitochondria]
   Genes: ACO2

78. (No2) (HMR_4458No2)
   8.4175e-05 prot_P21399 [extracellular] + pmet_HMR_4458 [mitochondria] => citrate [mitochondria]
   Genes: ACO1

79. (arm) (arm_HMR_4589)
   cis-aconitate + H2O => pmet_HMR_4589  (mitochondria)
   Genes: ACO2 or ACO1

80. (No1) (HMR_4589No1)
   8.4175e-05 prot_Q99798 [extracellular] + pmet_HMR_4589 [mitochondria] => isocitrate [mitochondria]
   Genes: ACO2

81. (reversible) (arm) (arm_HMR_4586_REV)
   isocitrate + NADP+ => pmet_HMR_4586_REV  (mitochondria)
   Genes: IDH1 or IDH2

82. (reversible) (No1) (HMR_4586_REVNo1)
   4.7646e-06 prot_O75874 [extracellular] + pmet_HMR_4586_REV [mitochondria] => H+ [mitochondria] + NADPH [mitochondria] + oxalosuccinate [mitochondria]
   Genes: IDH1

83. (arm) (arm_HMR_4112)
   H+ + oxalosuccinate => pmet_HMR_4112  (mitochondria)
   Genes: IDH1 or IDH2

84. (No1) (HMR_4112No1)
   4.7646e-06 prot_O75874 [extracellular] + pmet_HMR_4112 [mitochondria] => AKG [mitochondria] + CO2 [mitochondria]
   Genes: IDH1

85. (No2) (HMR_4112No2)
   4.7646e-06 prot_P48735 [extracellular] + pmet_HMR_4112 [mitochondria] => AKG [mitochondria] + CO2 [mitochondria]
   Genes: IDH2

86. (arm) (arm_HMR_4586)
   H+ + NADPH + oxalosuccinate => pmet_HMR_4586  (mitochondria)
   Genes: IDH1 or IDH2

87. (No1) (HMR_4586No1)
   4.7646e-06 prot_O75874 [extracellular] + pmet_HMR_4586 [mitochondria] => isocitrate [mitochondria] + NADP+ [mitochondria]
   Genes: IDH1

88. (reversible) (arm) (arm_HMR_4588_REV)
   isocitrate + NAD+ => pmet_HMR_4588_REV  (mitochondria)
   Genes: IDH1 or IDH2

89. (reversible) (No1) (HMR_4588_REVNo1)
   4.7646e-06 prot_O75874 [extracellular] + pmet_HMR_4588_REV [mitochondria] => H+ [mitochondria] + NADH [mitochondria] + oxalosuccinate [mitochondria]
   Genes: IDH1

90. (arm) (arm_HMR_4588)
   H+ + NADH + oxalosuccinate => pmet_HMR_4588  (mitochondria)
   Genes: IDH1 or IDH2

91. (No1) (HMR_4588No1)
   4.7646e-06 prot_O75874 [extracellular] + pmet_HMR_4588 [mitochondria] => isocitrate [mitochondria] + NAD+ [mitochondria]
   Genes: IDH1

92. (reversible) (arm) (arm_HMR_4589_REV)
   isocitrate => pmet_HMR_4589_REV  (mitochondria)
   Genes: ACO2 or ACO1

93. (reversible) (No1) (HMR_4589_REVNo1)
   0.00025253 prot_Q99798 [extracellular] + pmet_HMR_4589_REV [mitochondria] => cis-aconitate [mitochondria] + H2O [mitochondria]
   Genes: ACO2

94. (reversible) (No2) (HMR_4589_REVNo2)
   0.00025253 prot_P21399 [extracellular] + pmet_HMR_4589_REV [mitochondria] => cis-aconitate [mitochondria] + H2O [mitochondria]
   Genes: ACO1

95. (No2) (HMR_4588No2)
   4.7646e-06 prot_P48735 [extracellular] + pmet_HMR_4588 [mitochondria] => isocitrate [mitochondria] + NAD+ [mitochondria]
   Genes: IDH2

96. (reversible) (No2) (HMR_4588_REVNo2)
   4.7646e-06 prot_P48735 [extracellular] + pmet_HMR_4588_REV [mitochondria] => H+ [mitochondria] + NADH [mitochondria] + oxalosuccinate [mitochondria]
   Genes: IDH2

97. (No2) (HMR_4586No2)
   4.7646e-06 prot_P48735 [extracellular] + pmet_HMR_4586 [mitochondria] => isocitrate [mitochondria] + NADP+ [mitochondria]
   Genes: IDH2

98. (reversible) (No2) (HMR_4586_REVNo2)
   4.7646e-06 prot_P48735 [extracellular] + pmet_HMR_4586_REV [mitochondria] => H+ [mitochondria] + NADPH [mitochondria] + oxalosuccinate [mitochondria]
   Genes: IDH2

99. (No2) (HMR_4589No2)
   8.4175e-05 prot_P21399 [extracellular] + pmet_HMR_4589 [mitochondria] => isocitrate [mitochondria]
   Genes: ACO1

100. (reversible) (No2) (HMR_4458_REVNo2)
   5.2411e-05 prot_P21399 [extracellular] + pmet_HMR_4458_REV [mitochondria] => cis-aconitate [mitochondria] + H2O [mitochondria]
   Genes: ACO1

101. (reversible) (No2) (HMR_4456_REVNo2)
   0.00025253 prot_P21399 [extracellular] + pmet_HMR_4456_REV [mitochondria] => citrate [mitochondria]
   Genes: ACO1

102. (No2) (HMR_4456No2)
   5.2411e-05 prot_P21399 [extracellular] + pmet_HMR_4456 [mitochondria] => isocitrate [mitochondria]
   Genes: ACO1

103. (reversible) (No2) (HMR_4147_REVNo2)
   1.382e-06 prot_P53597 [extracellular] + 1.382e-06 prot_Q9P2R7 [extracellular] + pmet_HMR_4147_REV [mitochondria] => CoA [mitochondria] + GTP [mitochondria] + succinate [mitochondria]
   Genes: SUCLA2 and SUCLG1

104. (No2) (HMR_4147No2)
   3.9179e-06 prot_P53597 [extracellular] + 3.9179e-06 prot_Q9P2R7 [extracellular] + pmet_HMR_4147 [mitochondria] => GDP [mitochondria] + Pi [mitochondria] + succinyl-CoA [mitochondria]
   Genes: SUCLA2 and SUCLG1

105. (No2) (HMR_4152No2)
   1.382e-06 prot_P53597 [extracellular] + 1.382e-06 prot_Q9P2R7 [extracellular] + pmet_HMR_4152 [mitochondria] => ATP [mitochondria] + CoA [mitochondria] + succinate [mitochondria]
   Genes: SUCLA2 and SUCLG1

106. (No2) (HMR_6413No2)
   0.00020281 prot_Q96HY7 [extracellular] + pmet_HMR_6413 [mitochondria] => S-succinyldihydrolipoamide [mitochondria] + thiamin-PP [mitochondria]
   Genes: DHTKD1

107. (No2) (HMR_4209No2)
   0.00020281 prot_Q96HY7 [extracellular] + pmet_HMR_4209 [mitochondria] => 3-carboxy-1-hydroxypropyl-ThPP [mitochondria] + CO2 [mitochondria]
   Genes: DHTKD1

108. (No2) (HMR_3957No2)
   pmet_HMR_3957 [mitochondria] + 9.2593e-06 prot_O43837 [extracellular] => AKG [mitochondria] + CO2 [mitochondria] + NADH [mitochondria]
   Genes: IDH3B

109. (No3) (HMR_3957No3)
   pmet_HMR_3957 [mitochondria] + 9.2593e-06 prot_P50213 [extracellular] => AKG [mitochondria] + CO2 [mitochondria] + NADH [mitochondria]
   Genes: IDH3A

110. (arm) (arm_HMR_4111)
   H+ + oxalosuccinate => pmet_HMR_4111  (cytosol)
   Genes: IDH1 or IDH2

111. (No1) (HMR_4111No1)
   4.7646e-06 prot_O75874 [extracellular] + pmet_HMR_4111 [cytosol] => AKG [cytosol] + CO2 [cytosol]
   Genes: IDH1

112. (No2) (HMR_4111No2)
   4.7646e-06 prot_P48735 [extracellular] + pmet_HMR_4111 [cytosol] => AKG [cytosol] + CO2 [cytosol]
   Genes: IDH2

113. (arm) (arm_HMR_4113)
   H+ + oxalosuccinate => pmet_HMR_4113  (peroxisome)
   Genes: IDH1 or IDH2

114. (No1) (HMR_4113No1)
   4.7646e-06 prot_O75874 [extracellular] + pmet_HMR_4113 [peroxisome] => AKG [peroxisome] + CO2 [peroxisome]
   Genes: IDH1

115. (No2) (HMR_4113No2)
   4.7646e-06 prot_P48735 [extracellular] + pmet_HMR_4113 [peroxisome] => AKG [peroxisome] + CO2 [peroxisome]
   Genes: IDH2

116. (No1) (HMR_4139No1)
   H+ [cytosol] + NADH [cytosol] + OAA [cytosol] + 3.5251e-08 prot_P40925 [extracellular] => malate [cytosol] + NAD+ [cytosol]
   Genes: MDH1

117. (reversible) (No1) (HMR_4139_REVNo1)
   malate [cytosol] + NAD+ [cytosol] + 1.1111e-06 prot_P40925 [extracellular] => H+ [cytosol] + NADH [cytosol] + OAA [cytosol]
   Genes: MDH1

118. (reversible) (No1) (HMR_4408_REVNo1)
   malate [cytosol] + 5.144e-07 prot_P07954 [extracellular] => fumarate [cytosol] + H2O [cytosol]
   Genes: FH

119. (No1) (HMR_4408No1)
   fumarate [cytosol] + H2O [cytosol] + 1.3603e-06 prot_P07954 [extracellular] => malate [cytosol]
   Genes: FH

120. (No1) (HMR_4149No1)
   ATP [cytosol] + citrate [cytosol] + CoA [cytosol] + 1.7361e-05 prot_P53396 [extracellular] => acetyl-CoA [cytosol] + ADP [cytosol] + OAA [cytosol] + Pi [cytosol]
   Genes: ACLY

121. (arm) (arm_HMR_4454)
   citrate => pmet_HMR_4454  (cytosol)
   Genes: ACO1 or IREB2

122. (No1) (HMR_4454No1)
   pmet_HMR_4454 [cytosol] + 5.2411e-05 prot_P21399 [extracellular] => isocitrate [cytosol]
   Genes: ACO1

123. (reversible) (arm) (arm_HMR_4454_REV)
   isocitrate => pmet_HMR_4454_REV  (cytosol)
   Genes: ACO1 or IREB2

124. (reversible) (No1) (HMR_4454_REVNo1)
   0.00025253 prot_P21399 [extracellular] + pmet_HMR_4454_REV [cytosol] => citrate [cytosol]
   Genes: ACO1

125. Citrate Lyase (No1) (CITLNo1)
   citrate [cytosol] + 1.7253e-06 prot_Q8N0X4 [extracellular] => acetate [cytosol] + OAA [cytosol]
   Genes: CLYBL

126. (reversible) (No2) (HMR_4454_REVNo2)
   0.00025253 prot_P48200 [extracellular] + pmet_HMR_4454_REV [cytosol] => citrate [cytosol]
   Genes: IREB2

127. (reversible) (arm) (arm_HMR_4585_REV)
   isocitrate + NADP+ => pmet_HMR_4585_REV  (cytosol)
   Genes: IDH1 or IDH2

128. (reversible) (No1) (HMR_4585_REVNo1)
   4.7646e-06 prot_O75874 [extracellular] + pmet_HMR_4585_REV [cytosol] => H+ [cytosol] + NADPH [cytosol] + oxalosuccinate [cytosol]
   Genes: IDH1

129. (arm) (arm_HMR_4585)
   H+ + NADPH + oxalosuccinate => pmet_HMR_4585  (cytosol)
   Genes: IDH1 or IDH2

130. (No1) (HMR_4585No1)
   4.7646e-06 prot_O75874 [extracellular] + pmet_HMR_4585 [cytosol] => isocitrate [cytosol] + NADP+ [cytosol]
   Genes: IDH1

131. (No2) (HMR_4585No2)
   4.7646e-06 prot_P48735 [extracellular] + pmet_HMR_4585 [cytosol] => isocitrate [cytosol] + NADP+ [cytosol]
   Genes: IDH2

132. (reversible) (No2) (HMR_4585_REVNo2)
   4.7646e-06 prot_P48735 [extracellular] + pmet_HMR_4585_REV [cytosol] => H+ [cytosol] + NADPH [cytosol] + oxalosuccinate [cytosol]
   Genes: IDH2

133. (No2) (HMR_4454No2)
   pmet_HMR_4454 [cytosol] + 5.2411e-05 prot_P48200 [extracellular] => isocitrate [cytosol]
   Genes: IREB2

134. (arm) (arm_HMR_4587)
   H+ + NADPH + oxalosuccinate => pmet_HMR_4587  (peroxisome)
   Genes: IDH1 or IDH2

135. (No1) (HMR_4587No1)
   4.7646e-06 prot_O75874 [extracellular] + pmet_HMR_4587 [peroxisome] => isocitrate [peroxisome] + NADP+ [peroxisome]
   Genes: IDH1

136. (reversible) (arm) (arm_HMR_4587_REV)
   isocitrate + NADP+ => pmet_HMR_4587_REV  (peroxisome)
   Genes: IDH1 or IDH2

137. (reversible) (No1) (HMR_4587_REVNo1)
   4.7646e-06 prot_O75874 [extracellular] + pmet_HMR_4587_REV [peroxisome] => H+ [peroxisome] + NADPH [peroxisome] + oxalosuccinate [peroxisome]
   Genes: IDH1

138. (reversible) (No2) (HMR_4587_REVNo2)
   4.7646e-06 prot_P48735 [extracellular] + pmet_HMR_4587_REV [peroxisome] => H+ [peroxisome] + NADPH [peroxisome] + oxalosuccinate [peroxisome]
   Genes: IDH2

139. (No2) (HMR_4587No2)
   4.7646e-06 prot_P48735 [extracellular] + pmet_HMR_4587 [peroxisome] => isocitrate [peroxisome] + NADP+ [peroxisome]
   Genes: IDH2

Genes: IDH1, IDH2, IDH3G, IDH3B, IDH3A, MDH1, MDH2, CS, SUCLG1, SUCLG2, SUCLA2, ACLY, OGDH, DHTKD1, FH, ACO1, IREB2, ACO2, GRHPR, SDHA, SDHB, SDHC, SDHD, CLYBL, DLD, DLST, KHK, ALDOC, ALDOA, LOC112694756, ALDH3B1, ALDH3A2, ALDH3A1, ALDH9A1, ALDH7A1, ALDH1A3, ALDH2, ALDH1B1, LDHB, UEVLD, LDHA